GCF_019130895.1 (pascalaldo/bigg_models_data): Nicotinate and nicotinamide metabolism
Organism: an organism or community that the file does not name
3 reactions and 2 genes.
The model file names no subsystems; reactions are grouped by the subsystem or pathway that their identifiers have in BiGG, VMH, KEGG or MetaCyc, so a group may be only a fragment of its pathway.

1. L-aspartate oxidase, EC 1.4.1.21
   L-Aspartate + NAD+ -> 2 H+ + Iminoaspartate + NADH  (cytosol)
   Genes: CLOINNGCF_019130895_19075

2. L-aspartate oxidase, EC 1.4.1.21
   L-Aspartate + NADP+ -> 2 H+ + Iminoaspartate + NADPH  (cytosol)
   Genes: CLOINNGCF_019130895_19075

3. NAPRTase (rev), EC 2.4.2.11
   H+ + Nicotinate + 5-Phospho-alpha-D-ribose 1-diphosphate <-> Nicotinate D-ribonucleotide + Diphosphate  (cytosol)
   Genes: CLOINNGCF_019130895_05225